# Arginine and proline metabolism - Prochlorococcus marinus MIT 9301
KEGG pathway pmg00330
Organism: Prochlorococcus marinus MIT 9301 (Prokaryotes > Bacteria > Cyanobacteriota > Prochlorococcus)
The steps and any description are KEGG's general ones. This genome's genes are matched to them by orthology.
Class: Metabolism > Amino acid metabolism

Polyamine biosynthesis, arginine => agmatine => putrescine => spermidine (module M00133, complete in this genome)
Step 1: L-Arginine => Agmatine. L-Arginine <=> Agmatine + CO2 (R00566, EC 4.1.1.19). Catalysed by arginine decarboxylase: speA (P9301_00481).
Step 2: Agmatine => Putrescine. Agmatine + H2O <=> Putrescine + Urea (R01157, EC 3.5.3.11). Catalysed by agmatinase: speB (P9301_18771).
Step 3: New starting compound: S-Adenosyl-L-methionine => S-Adenosylmethioninamine. S-Adenosyl-L-methionine + H+ <=> S-Adenosylmethioninamine + CO2 (R00178, EC 4.1.1.50). Catalysed by S-adenosylmethionine decarboxylase: speD (P9301_17631).
Step 4: S-Adenosylmethioninamine + Putrescine => Spermidine. S-Adenosylmethioninamine + Putrescine <=> 5'-Methylthioadenosine + Spermidine (R01920, EC 2.5.1.16). Catalysed by spermidine synthase: speE (P9301_18761).

Proline biosynthesis, glutamate => proline (module M00015, complete in this genome)
Step 1: L-Glutamate => L-Glutamyl 5-phosphate. ATP + L-Glutamate <=> ADP + L-Glutamyl 5-phosphate (R00239, EC 2.7.2.11). Catalysed by glutamate 5-kinase: proB (P9301_08491).
Step 2: L-Glutamyl 5-phosphate => L-Glutamate 5-semialdehyde. L-Glutamate 5-semialdehyde + Orthophosphate + NADP+ <=> L-Glutamyl 5-phosphate + NADPH + H+ (R03313, EC 1.2.1.41). Catalysed by glutamate-5-semialdehyde dehydrogenase: proA (P9301_06161).
Step 3: L-Glutamate 5-semialdehyde <=> (S)-1-Pyrroline-5-carboxylate. L-Glutamate 5-semialdehyde <=> (S)-1-Pyrroline-5-carboxylate + H2O (R03314). Non-enzymatic.
Step 4: (S)-1-Pyrroline-5-carboxylate <=> L-Proline. L-Proline + NADP+ <=> (S)-1-Pyrroline-5-carboxylate + NADPH + H+ (R01251, EC 1.5.1.2). Catalysed by pyrroline-5-carboxylate reductase: proC (P9301_04161).

Further reactions
  N4-Acetylaminobutanal => 4-Acetamidobutanoate. N4-Acetylaminobutanal + NAD+ + H2O <=> 4-Acetamidobutanoate + NADH + H+ (R05050, EC 1.2.1.3). Catalysed by aldehyde dehydrogenase (NAD+): P9301_03581.
  L-Arginine <=> Guanidinoacetate. L-Arginine + Glycine <=> L-Ornithine + Guanidinoacetate (R00565, EC 2.1.4.1). Catalysed by glycine amidinotransferase: P9301_14361.
  (S)-1-Pyrroline-5-carboxylate <=> L-Proline. L-Proline + NAD+ <=> (S)-1-Pyrroline-5-carboxylate + NADH + H+ (R01248, EC 1.5.1.2). Catalysed by pyrroline-5-carboxylate reductase: proC.
  4-Aminobutanoate => 4-Guanidinobutanoate. L-Arginine + 4-Aminobutanoate <=> L-Ornithine + 4-Guanidinobutanoate (R01989, EC 2.1.4.1). Catalysed by glycine amidinotransferase: P9301_14361.
  4-Aminobutyraldehyde => 4-Aminobutanoate. 4-Aminobutyraldehyde + NADP+ + H2O <=> 4-Aminobutanoate + NADPH + H+ (R01986, EC 1.2.1.3). Catalysed by aldehyde dehydrogenase (NAD+): P9301_03581.
  4-Aminobutyraldehyde => 4-Aminobutanoate. 4-Aminobutyraldehyde + NAD+ + H2O <=> 4-Aminobutanoate + NADH + H+ (R02549, EC 1.2.1.3). Catalysed by aldehyde dehydrogenase (NAD+): P9301_03581.
  Creatinine <=> Creatine. Creatinine + H2O <=> Creatine (R01884, EC 3.5.2.10). Catalysed by creatinine amidohydrolase: P9301_05571.
  Creatinine => N-Methylhydantoin. Creatinine + H2O <=> N-Methylhydantoin + Ammonia (R02922, EC 3.5.4.21). Catalysed by cytosine/creatinine deaminase: codA (P9301_14901).
  L-1-Pyrroline-3-hydroxy-5-carboxylate => Hydroxyproline. Hydroxyproline + NAD+ <=> L-1-Pyrroline-3-hydroxy-5-carboxylate + NADH + H+ (R03291, EC 1.5.1.2). Catalysed by pyrroline-5-carboxylate reductase: proC.
  L-1-Pyrroline-3-hydroxy-5-carboxylate => Hydroxyproline. Hydroxyproline + NADP+ <=> L-1-Pyrroline-3-hydroxy-5-carboxylate + NADPH + H+ (R03293, EC 1.5.1.2). Catalysed by pyrroline-5-carboxylate reductase: proC.
  L-erythro-4-Hydroxyglutamate => (4R)-4-Hydroxy-2-oxoglutarate. L-erythro-4-Hydroxyglutamate + 2-Oxoglutarate <=> (4R)-4-Hydroxy-2-oxoglutarate + L-Glutamate (R05052, EC 2.6.1.1). Catalysed by aspartate aminotransferase: aspC (P9301_07271).
  Peptide => L-Proline. Peptide + H2O <=> L-Proline + Peptide (R00135, EC 3.4.11.5). Catalysed by proline iminopeptidase: P9301_03901.

Modules complete in this genome
  Polyamine biosynthesis, arginine => agmatine => putrescine => spermidine (M00133)
  Proline biosynthesis, glutamate => proline (M00015)
